A KEGG organism pathway
Organism: Stackebrandtia nassauensis (Prokaryotes > Bacteria > Actinomycetota > Stackebrandtia) (part 2 of 8)
Projected from a reference pathway through KEGG orthologs, so not all of it need apply to this organism.

## Reaction sequence 10
Step 5: Hydroxymethylbilane <=> Uroporphyrinogen III. Hydroxymethylbilane <=> Uroporphyrinogen III + H2O (R03165, EC 4.2.1.75). Catalysed by uroporphyrinogen-III synthase: Snas_2720; uroporphyrinogen III methyltransferase / synthase: Snas_5697.
Step 6: Uroporphyrinogen III <=> Coproporphyrinogen III. Uroporphyrinogen III <=> Coproporphyrinogen III + 4 CO2 (R03197, EC 4.1.1.37). Catalysed by uroporphyrinogen decarboxylase: Snas_3929.
Step 7: Coproporphyrinogen III <=> Coproporphyrin III. Coproporphyrinogen III + 3 Oxygen <=> Coproporphyrin III + 3 Hydrogen peroxide (R04178, EC 1.3.3.15). Catalysed by protoporphyrinogen/coproporphyrinogen III oxidase: Snas_3928.
Step 8: Coproporphyrin III <=> Fe-coproporphyrin III. Fe-coproporphyrin III + 2 H+ <=> Coproporphyrin III + Fe2+ (R11329, EC 4.99.1.9). Catalysed by protoporphyrin/coproporphyrin ferrochelatase: Snas_2498.
Step 9: Fe-coproporphyrin III <=> Heme. Fe-coproporphyrin III + 2 Hydrogen peroxide <=> Heme + 2 CO2 + 4 H2O (R11522, EC 1.3.98.5). Catalysed by hydrogen peroxide-dependent heme synthase: Snas_3926.

## Reaction sequence 11
Step 1: ADP <=> dADP. dADP + Thioredoxin disulfide + H2O <=> Thioredoxin + ADP (R02017, EC 1.17.4.1). Catalysed by ribonucleoside-diphosphate reductase alpha chain: Snas_4560, Snas_5566; ribonucleoside-diphosphate reductase beta chain: Snas_5565.
Step 2: dADP <=> dATP. ATP + dADP <=> ADP + dATP (R01137, EC 2.7.4.6). Catalysed by nucleoside-diphosphate kinase: Snas_0684.
Step 3: New starting compound: GDP <=> dGDP. dGDP + Thioredoxin disulfide + H2O <=> GDP + Thioredoxin (R02019, EC 1.17.4.1). Catalysed by ribonucleoside-diphosphate reductase alpha chain: Snas_4560, Snas_5566; ribonucleoside-diphosphate reductase beta chain: Snas_5565.
Step 4: dGDP <=> dGTP. ATP + dGDP <=> ADP + dGTP (R01857, EC 2.7.4.6). Catalysed by nucleoside-diphosphate kinase: Snas_0684.
Step 5: New starting compound: CDP <=> dCDP. dCDP + Thioredoxin disulfide + H2O <=> Thioredoxin + CDP (R02024, EC 1.17.4.1). Catalysed by ribonucleoside-diphosphate reductase alpha chain: Snas_4560, Snas_5566; ribonucleoside-diphosphate reductase beta chain: Snas_5565.
Step 6: dCDP <=> dCTP. ATP + dCDP <=> ADP + dCTP (R02326, EC 2.7.4.6). Catalysed by nucleoside-diphosphate kinase: Snas_0684.
Step 7: New starting compound: UDP <=> dUDP. dUDP + Thioredoxin disulfide + H2O <=> Thioredoxin + UDP (R02018, EC 1.17.4.1). Catalysed by ribonucleoside-diphosphate reductase alpha chain: Snas_4560, Snas_5566; ribonucleoside-diphosphate reductase beta chain: Snas_5565.
Step 8: dUDP <=> dUTP. ATP + dUDP <=> ADP + dUTP (R02331, EC 2.7.4.6). Catalysed by nucleoside-diphosphate kinase: Snas_0684.

## Reaction sequence 12
Step 1: L-Glutamyl-tRNA(Glu) <=> (S)-4-Amino-5-oxopentanoate. Reaction R04109 (Snas_5696), as in step 1 of reaction sequence 10.
Step 2: (S)-4-Amino-5-oxopentanoate <=> 5-Aminolevulinate. Reaction R02272 (Snas_0829), as in step 2 of reaction sequence 10.
Step 3: 5-Aminolevulinate <=> Porphobilinogen. Reaction R00036 (Snas_5698), as in step 3 of reaction sequence 10.
Step 4: Porphobilinogen <=> Hydroxymethylbilane. Reaction R00084 (Snas_0710), as in step 4 of reaction sequence 10.
Step 5: Hydroxymethylbilane <=> Uroporphyrinogen III. Reaction R03165 (Snas_2720, Snas_5697), as in step 5 of reaction sequence 10.
Step 6: Uroporphyrinogen III <=> Precorrin 2. 2 S-Adenosyl-L-methionine + Uroporphyrinogen III <=> 2 S-Adenosyl-L-homocysteine + Precorrin 2 (R03194, EC 2.1.1.107). Catalysed by uroporphyrin-III C-methyltransferase / precorrin-2 dehydrogenase / sirohydrochlorin ferrochelatase: Snas_4663; uroporphyrinogen III methyltransferase / synthase: Snas_5697.
Step 7: Precorrin 2 <=> Sirohydrochlorin. Precorrin 2 + NAD+ <=> Sirohydrochlorin + NADH + H+ (R03947, EC 1.3.1.76). Catalysed by uroporphyrin-III C-methyltransferase / precorrin-2 dehydrogenase / sirohydrochlorin ferrochelatase: Snas_4663.
Step 8: Sirohydrochlorin <=> Siroheme. Siroheme + 2 H+ <=> Fe2+ + Sirohydrochlorin (R02864, EC 4.99.1.4). Catalysed by uroporphyrin-III C-methyltransferase / precorrin-2 dehydrogenase / sirohydrochlorin ferrochelatase: Snas_4663.

## Reaction sequence 13
Step 1: D-Fructose 6-phosphate <=> D-Glucosamine 6-phosphate. L-Glutamine + D-Fructose 6-phosphate <=> L-Glutamate + D-Glucosamine 6-phosphate (R00768, EC 2.6.1.16). Catalysed by glutamine---fructose-6-phosphate transaminase (isomerizing): Snas_1013, Snas_5182.
Step 2: D-Glucosamine 6-phosphate <=> alpha-D-Glucosamine 1-phosphate. alpha-D-Glucosamine 1-phosphate <=> D-Glucosamine 6-phosphate (R02060, EC 5.4.2.10). Catalysed by phosphoglucosamine mutase: Snas_0924.
Step 3: alpha-D-Glucosamine 1-phosphate <=> N-Acetyl-alpha-D-glucosamine 1-phosphate. Acetyl-CoA + alpha-D-Glucosamine 1-phosphate <=> CoA + N-Acetyl-alpha-D-glucosamine 1-phosphate (R05332, EC 2.3.1.157). Catalysed by bifunctional UDP-N-acetylglucosamine pyrophosphorylase / glucosamine-1-phosphate N-acetyltransferase: Snas_1289.
Step 4: N-Acetyl-alpha-D-glucosamine 1-phosphate <=> UDP-N-acetyl-alpha-D-glucosamine. UTP + N-Acetyl-alpha-D-glucosamine 1-phosphate <=> Diphosphate + UDP-N-acetyl-alpha-D-glucosamine (R00416, EC 2.7.7.23). Catalysed by bifunctional UDP-N-acetylglucosamine pyrophosphorylase / glucosamine-1-phosphate N-acetyltransferase: Snas_1289.
Step 5: UDP-N-acetyl-alpha-D-glucosamine <=> UDP-N-acetyl-3-(1-carboxyvinyl)-D-glucosamine. Phosphoenolpyruvate + UDP-N-acetyl-alpha-D-glucosamine <=> UDP-N-acetyl-3-(1-carboxyvinyl)-D-glucosamine + Orthophosphate (R00660, EC 2.5.1.7). Catalysed by UDP-N-acetylglucosamine 1-carboxyvinyltransferase: Snas_3182, Snas_4149.
Step 6: UDP-N-acetyl-3-(1-carboxyvinyl)-D-glucosamine <=> UDP-N-acetylmuramate. UDP-N-acetylmuramate + NAD+ <=> UDP-N-acetyl-3-(1-carboxyvinyl)-D-glucosamine + NADH + H+ (R03191, EC 1.3.1.98). Catalysed by UDP-N-acetylmuramate dehydrogenase: Snas_5639. Alternatively: UDP-N-acetylmuramate + NADP+ <=> UDP-N-acetyl-3-(1-carboxyvinyl)-D-glucosamine + NADPH + H+ (R03192, EC 1.3.1.98). Catalysed by UDP-N-acetylmuramate dehydrogenase: Snas_5639.

## Reaction sequence 14
Step 1: Chorismate <=> Anthranilate. Chorismate + Ammonia <=> Anthranilate + Pyruvate + H2O (R00985, EC 4.1.3.27). Catalysed by anthranilate synthase: Snas_0686. Alternatively: Chorismate + L-Glutamine <=> Anthranilate + Pyruvate + L-Glutamate (R00986, EC 4.1.3.27). Catalysed by anthranilate synthase: Snas_0686.
Step 2: Anthranilate <=> N-(5-Phospho-D-ribosyl)anthranilate. N-(5-Phospho-D-ribosyl)anthranilate + Diphosphate <=> Anthranilate + 5-Phospho-alpha-D-ribose 1-diphosphate (R01073, EC 2.4.2.18). Catalysed by anthranilate phosphoribosyltransferase: Snas_4122.
Step 3: N-(5-Phospho-D-ribosyl)anthranilate <=> 1-(2-Carboxyphenylamino)-1-deoxy-D-ribulose 5-phosphate (R03509, EC 5.3.1.24). Catalysed by phosphoribosyl isomerase A: Snas_3992.
Step 4: 1-(2-Carboxyphenylamino)-1-deoxy-D-ribulose 5-phosphate <=> Indoleglycerol phosphate. 1-(2-Carboxyphenylamino)-1-deoxy-D-ribulose 5-phosphate <=> Indoleglycerol phosphate + CO2 + H2O (R03508, EC 4.1.1.48). Catalysed by indole-3-glycerol phosphate synthase: Snas_2509.
Step 5: Indoleglycerol phosphate <=> L-Tryptophan. L-Serine + Indoleglycerol phosphate <=> L-Tryptophan + D-Glyceraldehyde 3-phosphate + H2O (R02722, EC 4.2.1.20). Catalysed by tryptophan synthase alpha chain: Snas_2511; tryptophan synthase beta chain: Snas_2510.

## Reaction sequence 15
Step 1: L-Glutamate <=> N-Acetyl-L-glutamate. Acetyl-CoA + L-Glutamate <=> CoA + N-Acetyl-L-glutamate (R00259, EC 2.3.1.1). Catalysed by glutamate N-acetyltransferase / amino-acid N-acetyltransferase: Snas_3063; N-acetylglutamate synthase: Snas_2559, Snas_5311.
Step 2: N-Acetyl-L-glutamate <=> N-Acetyl-L-glutamate 5-phosphate. ATP + N-Acetyl-L-glutamate <=> ADP + N-Acetyl-L-glutamate 5-phosphate (R02649, EC 2.7.2.8). Catalysed by acetylglutamate kinase: Snas_3064.
Step 3: N-Acetyl-L-glutamate 5-phosphate <=> N-Acetyl-L-glutamate 5-semialdehyde. N-Acetyl-L-glutamate 5-semialdehyde + Orthophosphate + NADP+ <=> N-Acetyl-L-glutamate 5-phosphate + NADPH + H+ (R03443, EC 1.2.1.38). Catalysed by N-acetyl-gamma-glutamyl-phosphate reductase: Snas_3062.
Step 4: N-Acetyl-L-glutamate 5-semialdehyde <=> N-Acetylornithine. N-Acetylornithine + 2-Oxoglutarate <=> N-Acetyl-L-glutamate 5-semialdehyde + L-Glutamate (R02283, EC 2.6.1.11). Catalysed by acetylornithine/N-succinyldiaminopimelate aminotransferase: Snas_3065.
Step 5: N-Acetylornithine <=> L-Ornithine. N-Acetylornithine + H2O <=> Acetate + L-Ornithine (R00669, EC 3.5.1.16). Catalysed by acetylornithine deacetylase: Snas_3374. Alternatively: N-Acetylornithine + L-Glutamate <=> L-Ornithine + N-Acetyl-L-glutamate (R02282, EC 2.3.1.35). Catalysed by glutamate N-acetyltransferase / amino-acid N-acetyltransferase: Snas_3063.

## Reaction sequence 16
Step 1: Acetyl-CoA + Oxaloacetate <=> Citrate. Reaction R00351 (Snas_1016, Snas_3093), as in step 1 of reaction sequence 2.
Step 2: Citrate <=> cis-Aconitate. Reaction R01325 (Snas_3033), as in step 2 of reaction sequence 2.
Step 3: cis-Aconitate <=> Isocitrate. Reaction R01900 (Snas_3033), as in step 2 of reaction sequence 2.
Step 4: Isocitrate <=> Glyoxylate. Isocitrate <=> Succinate + Glyoxylate (R00479, EC 4.1.3.1). Catalysed by isocitrate/methylisocitrate lyase: Snas_5339.
Step 5: Acetyl-CoA + Glyoxylate <=> (S)-Malate. (S)-Malate + CoA <=> Acetyl-CoA + H2O + Glyoxylate (R00472, EC 2.3.3.9). Catalysed by malate synthase: Snas_5004, Snas_5340.
Step 6: (S)-Malate <=> Oxaloacetate. Reaction R00342 (Snas_0615), as in step 10 of reaction sequence 2.

## Reaction sequence 17
Step 1: L-Aspartate <=> 4-Phospho-L-aspartate. Reaction R00480 (Snas_0493), as in step 1 of reaction sequence 8.
Step 2: 4-Phospho-L-aspartate <=> L-Aspartate 4-semialdehyde. Reaction R02291 (Snas_0494), as in step 2 of reaction sequence 8.
Step 3: L-Aspartate 4-semialdehyde <=> L-Homoserine. L-Homoserine + NAD+ <=> L-Aspartate 4-semialdehyde + NADH + H+ (R01773, EC 1.1.1.3). Catalysed by homoserine dehydrogenase: Snas_5546. Alternatively: L-Homoserine + NADP+ <=> L-Aspartate 4-semialdehyde + NADPH + H+ (R01775, EC 1.1.1.3). Catalysed by homoserine dehydrogenase: Snas_5546.
Step 4: L-Homoserine <=> O-Phospho-L-homoserine. ATP + L-Homoserine <=> ADP + O-Phospho-L-homoserine (R01771, EC 2.7.1.39). Catalysed by homoserine kinase: Snas_1300.
Step 5: O-Phospho-L-homoserine <=> L-Threonine. O-Phospho-L-homoserine + H2O <=> L-Threonine + Orthophosphate (R01466, EC 4.2.3.1). Catalysed by threonine synthase: Snas_0445, Snas_5545.

## Reaction sequence 18
Step 1: UDP <=> dUDP. Reaction R02018 (Snas_4560, Snas_5566, Snas_5565), as in step 7 of reaction sequence 11.
Step 2: dUDP <=> dUTP. Reaction R02331 (Snas_0684), as in step 8 of reaction sequence 11.
Step 3: dUTP <=> dUMP. dUTP + H2O <=> dUMP + Diphosphate (R02100, EC 3.6.1.23). Catalysed by dUTP diphosphatase: Snas_4532.
Step 4: dUMP <=> dTMP. 5,10-Methylenetetrahydrofolate + dUMP + NADPH + H+ <=> Tetrahydrofolate + dTMP + NADP+ (R06613, EC 2.1.1.148). Catalysed by thymidylate synthase (FAD): Snas_4274.
Step 5: dTMP <=> dTDP. ATP + dTMP <=> ADP + dTDP (R02094, EC 2.7.4.9). Catalysed by dTMP kinase: Snas_0844, Snas_2353.
Step 6: dTDP <=> dTTP. ATP + dTDP <=> ADP + dTTP (R02093, EC 2.7.4.6). Catalysed by nucleoside-diphosphate kinase: Snas_0684.

## Reaction sequence 19
Step 1: Chorismate <=> 3-[(1-Carboxyvinyl)oxy]benzoate. Chorismate <=> 3-[(1-Carboxyvinyl)oxy]benzoate + H2O (R10666, EC 4.2.1.151). Catalysed by chorismate dehydratase: Snas_1227.
Step 2: 3-[(1-Carboxyvinyl)oxy]benzoate <=> 6-Amino-6-deoxyfutalosine. S-Adenosyl-L-methionine + 3-[(1-Carboxyvinyl)oxy]benzoate + H2O <=> 6-Amino-6-deoxyfutalosine + L-Methionine + HCO3- (R10667, EC 2.5.1.120). Catalysed by aminodeoxyfutalosine synthase: Snas_0587.
Step 3: 6-Amino-6-deoxyfutalosine <=> Futalosine. 6-Amino-6-deoxyfutalosine + H2O <=> Futalosine + Ammonia (R10695, EC 3.5.4.40). Catalysed by aminodeoxyfutalosine deaminase: Snas_4101.
Step 4: Futalosine <=> Dehypoxanthine futalosine. Futalosine + H2O <=> Dehypoxanthine futalosine + Hypoxanthine (R08587, EC 3.2.2.26). Catalysed by futalosine hydrolase: Snas_5857.
Step 5: Dehypoxanthine futalosine <=> Cyclic dehypoxanthine futalosine. Dehypoxanthine futalosine + S-Adenosyl-L-methionine <=> Cyclic dehypoxanthine futalosine + 5'-Deoxyadenosine + L-Methionine (R08588, EC 1.21.98.1). Catalysed by cyclic dehypoxanthinyl futalosine synthase: Snas_1258.
Step 6: Cyclic dehypoxanthine futalosine <=> 1,4-Dihydroxy-6-naphthoate. Cyclic dehypoxanthine futalosine <=> 1,4-Dihydroxy-6-naphthoate + Glycerone (R08589, EC 4.1.99.29). Catalysed by 5,8-dihydroxy-2-naphthoate synthase: Snas_5858.

## Reaction sequence 20
Step 1: Ammonia <=> L-Glutamine. ATP + L-Glutamate + Ammonia <=> ADP + Orthophosphate + L-Glutamine (R00253, EC 6.3.1.2). Catalysed by glutamine synthetase: Snas_4822, Snas_4896.
Step 2: L-Glutamine <=> Carbamoyl phosphate. 2 ATP + L-Glutamine + HCO3- + H2O <=> 2 ADP + Orthophosphate + L-Glutamate + Carbamoyl phosphate (R00575, EC 6.3.5.5). Catalysed by carbamoyl-phosphate synthase large subunit: Snas_3153; carbamoyl-phosphate synthase small subunit: Snas_3152.
Step 3: Carbamoyl phosphate <=> L-Citrulline. Carbamoyl phosphate + L-Ornithine <=> Orthophosphate + L-Citrulline (R01398, EC 2.1.3.3). Catalysed by ornithine carbamoyltransferase: Snas_3066.
Step 4: L-Citrulline <=> N-(L-Arginino)succinate. ATP + L-Citrulline + L-Aspartate <=> AMP + Diphosphate + N-(L-Arginino)succinate (R01954, EC 6.3.4.5). Catalysed by argininosuccinate synthase: Snas_3068.
Step 5: N-(L-Arginino)succinate <=> L-Arginine. N-(L-Arginino)succinate <=> Fumarate + L-Arginine (R01086, EC 4.3.2.1). Catalysed by argininosuccinate lyase: Snas_2437, Snas_3069.
Step 6: L-Arginine <=> CO2 + Ammonia. L-Arginine + 2 H2O <=> L-Ornithine + CO2 + 2 Ammonia (R13308, EC 3.5.3.27). Catalysed by arginine dihydrolase: Snas_6044.

## Reaction sequence 21
Step 1: IMP <=> Xanthosine 5'-phosphate. IMP + NAD+ + H2O <=> Xanthosine 5'-phosphate + NADH + H+ (R01130, EC 1.1.1.205). Catalysed by IMP dehydrogenase: Snas_1091, Snas_1092.
Step 2: Xanthosine 5'-phosphate <=> GMP. ATP + Xanthosine 5'-phosphate + Ammonia <=> AMP + Diphosphate + GMP (R01230, EC 6.3.5.2). Catalysed by GMP synthase (glutamine-hydrolysing): Snas_1096, Snas_4466. Alternatively: ATP + Xanthosine 5'-phosphate + L-Glutamine + H2O <=> AMP + Diphosphate + GMP + L-Glutamate (R01231, EC 6.3.5.2). Catalysed by GMP synthase (glutamine-hydrolysing): Snas_1096, Snas_4466.
Step 3: GMP <=> GDP. ATP + GMP <=> ADP + GDP (R00332, EC 2.7.4.8). Catalysed by guanylate kinase: Snas_3157.
Step 4: GDP <=> GTP. ATP + GDP <=> ADP + GTP (R00330, EC 2.7.4.6). Catalysed by nucleoside-diphosphate kinase: Snas_0684.

## Reaction sequence 22
Step 1: UMP <=> UDP. ATP + UMP <=> ADP + UDP (R00158, EC 2.7.4.22). Catalysed by uridylate kinase: Snas_2200.
Step 2: UDP <=> UTP. ATP + UDP <=> ADP + UTP (R00156, EC 2.7.4.6). Catalysed by nucleoside-diphosphate kinase: Snas_0684.
Step 3: UTP <=> CTP. ATP + UTP + Ammonia <=> ADP + Orthophosphate + CTP (R00571, EC 6.3.4.2). Catalysed by CTP synthase: Snas_4432. Alternatively: ATP + UTP + L-Glutamine + H2O <=> ADP + Orthophosphate + CTP + L-Glutamate (R00573, EC 6.3.4.2). Catalysed by CTP synthase: Snas_4432.
Step 4: CTP <=> CDP. ATP + CDP <=> ADP + CTP (R00570, EC 2.7.4.6). Catalysed by nucleoside-diphosphate kinase: Snas_0684.

## Reaction sequence 23
Step 1: L-Aspartate <=> 4-Phospho-L-aspartate. Reaction R00480 (Snas_0493), as in step 1 of reaction sequence 8.
Step 2: 4-Phospho-L-aspartate <=> L-Aspartate 4-semialdehyde. Reaction R02291 (Snas_0494), as in step 2 of reaction sequence 8.
Step 3: L-Aspartate 4-semialdehyde <=> L-2,4-Diaminobutanoate. L-Glutamate + L-Aspartate 4-semialdehyde <=> 2-Oxoglutarate + L-2,4-Diaminobutanoate (R06977, EC 2.6.1.76). Catalysed by diaminobutyrate-2-oxoglutarate transaminase: Snas_5812.
Step 4: L-2,4-Diaminobutanoate <=> N(gamma)-Acetyldiaminobutyrate. L-2,4-Diaminobutanoate + Acetyl-CoA <=> N(gamma)-Acetyldiaminobutyrate + CoA (R06978, EC 2.3.1.178). Catalysed by L-2,4-diaminobutyric acid acetyltransferase: Snas_5811.
Step 5: N(gamma)-Acetyldiaminobutyrate <=> Ectoine. N(gamma)-Acetyldiaminobutyrate <=> H2O + Ectoine (R06979, EC 4.2.1.108). Catalysed by L-ectoine synthase: Snas_5813.

## Reaction sequence 24
Step 1: L-Aspartate <=> Iminoaspartate. L-Aspartate + Oxygen <=> Iminoaspartate + Hydrogen peroxide (R00481, EC 1.4.3.16). Catalysed by L-aspartate oxidase: Snas_0087.
Step 2: Iminoaspartate <=> Quinolinate. Quinolinate + 2 H2O + Orthophosphate <=> Iminoaspartate + Glycerone phosphate (R04292, EC 2.5.1.72). Catalysed by quinolinate synthase: Snas_4148.
Step 3: Quinolinate <=> Nicotinate D-ribonucleotide. Nicotinate D-ribonucleotide + Diphosphate + CO2 <=> Quinolinate + 5-Phospho-alpha-D-ribose 1-diphosphate (R03348, EC 2.4.2.19). Catalysed by nicotinate-nucleotide pyrophosphorylase (carboxylating): Snas_0082.
Step 4: Nicotinate D-ribonucleotide <=> Deamino-NAD+. ATP + Nicotinate D-ribonucleotide <=> Diphosphate + Deamino-NAD+ (R03005, EC 2.7.7.1, 2.7.7.18). Catalysed by nicotinate-nucleotide adenylyltransferase: Snas_5476; HTH-type transcriptional regulator, transcriptional repressor of NAD biosynthesis genes: Snas_4491.
Step 5: Deamino-NAD+ <=> NAD+. ATP + Deamino-NAD+ + L-Glutamine + H2O <=> AMP + Diphosphate + NAD+ + L-Glutamate (R00257, EC 6.3.5.1). Catalysed by NAD+ synthase (glutamine-hydrolysing): Snas_4955.

## Reaction sequence 25
Step 1: L-Valine <=> 3-Methyl-2-oxobutanoic acid. Reaction R01214 (Snas_4288), as in step 5 of reaction sequence 4.
Step 2: 3-Methyl-2-oxobutanoic acid <=> 2-Dehydropantoate. 5,10-Methylenetetrahydrofolate + 3-Methyl-2-oxobutanoic acid + H2O <=> Tetrahydrofolate + 2-Dehydropantoate (R01226, EC 2.1.2.11). Catalysed by 3-methyl-2-oxobutanoate hydroxymethyltransferase: Snas_4826.
Step 3: 2-Dehydropantoate <=> (R)-Pantoate. (R)-Pantoate + NADP+ <=> 2-Dehydropantoate + NADPH + H+ (R02472, EC 1.1.1.169). Catalysed by 2-dehydropantoate 2-reductase: Snas_3493, Snas_4116.
Step 4: New starting compound: L-Aspartate <=> beta-Alanine. L-Aspartate <=> beta-Alanine + CO2 (R00489, EC 4.1.1.11). Catalysed by aspartate 1-decarboxylase: Snas_0089, Snas_0195.
Step 5: (R)-Pantoate + beta-Alanine <=> Pantothenate. ATP + (R)-Pantoate + beta-Alanine <=> AMP + Diphosphate + Pantothenate (R02473, EC 6.3.2.1). Catalysed by pantoate--beta-alanine ligase: Snas_0090.

## Reaction sequence 26
Step 1: Pantothenate <=> D-4'-Phosphopantothenate. ATP + Pantothenate <=> ADP + D-4'-Phosphopantothenate (R03018, EC 2.7.1.33). Catalysed by type III pantothenate kinase: Snas_0081.
Step 2: D-4'-Phosphopantothenate <=> (R)-4'-Phosphopantothenoyl-L-cysteine. CTP + D-4'-Phosphopantothenate + L-Cysteine <=> CMP + Diphosphate + (R)-4'-Phosphopantothenoyl-L-cysteine (R04231, EC 6.3.2.5). Catalysed by phosphopantothenoylcysteine decarboxylase / phosphopantothenate---cysteine ligase: Snas_3159, Snas_5655.
Step 3: (R)-4'-Phosphopantothenoyl-L-cysteine <=> Pantetheine 4'-phosphate. (R)-4'-Phosphopantothenoyl-L-cysteine <=> Pantetheine 4'-phosphate + CO2 (R03269, EC 4.1.1.36). Catalysed by phosphopantothenoylcysteine decarboxylase / phosphopantothenate---cysteine ligase: Snas_3159, Snas_5655.
Step 4: Pantetheine 4'-phosphate <=> Dephospho-CoA. ATP + Pantetheine 4'-phosphate <=> Diphosphate + Dephospho-CoA (R03035, EC 2.7.7.3). Catalysed by pantetheine-phosphate adenylyltransferase: Snas_2118.
Step 5: Dephospho-CoA <=> CoA. ATP + Dephospho-CoA <=> ADP + CoA (R00130, EC 2.7.1.24). Catalysed by dephospho-CoA kinase: Snas_3764.

## Reaction sequence 27
Step 1: Pimeloyl-[acyl-carrier protein] <=> 8-Amino-7-oxononanoate. Pimeloyl-[acyl-carrier protein] + L-Alanine <=> 8-Amino-7-oxononanoate + Acyl-carrier protein + CO2 (R10124, EC 2.3.1.47). Catalysed by 8-amino-7-oxononanoate synthase: Snas_0471.
Step 2: New starting compound: Pimeloyl-CoA <=> 8-Amino-7-oxononanoate. Pimeloyl-CoA + L-Alanine <=> 8-Amino-7-oxononanoate + CoA + CO2 (R03210, EC 2.3.1.47). Catalysed by 8-amino-7-oxononanoate synthase: Snas_0471.
Step 3: 8-Amino-7-oxononanoate <=> 7,8-Diaminononanoate. S-Adenosyl-L-methionine + 8-Amino-7-oxononanoate <=> S-Adenosyl-4-methylthio-2-oxobutanoate + 7,8-Diaminononanoate (R03231, EC 2.6.1.62). Catalysed by adenosylmethionine---8-amino-7-oxononanoate aminotransferase: Snas_0470.
Step 4: 7,8-Diaminononanoate <=> Dethiobiotin. ATP + 7,8-Diaminononanoate + CO2 <=> ADP + Orthophosphate + Dethiobiotin (R03182, EC 6.3.3.3). Catalysed by dethiobiotin synthetase: Snas_0472.
Step 5: Dethiobiotin <=> Biotin. Dethiobiotin + Sulfur donor + 2 S-Adenosyl-L-methionine + 2 e- + 2 H+ <=> Biotin + 2 L-Methionine + 2 5'-Deoxyadenosine (R01078, EC 2.8.1.6). Catalysed by biotin synthase: Snas_0469.

## Reaction sequence 28
Step 1: L-Methionine <=> S-Adenosyl-L-methionine. Orthophosphate + Diphosphate + S-Adenosyl-L-methionine <=> ATP + L-Methionine + H2O (R00177, EC 2.5.1.6). Catalysed by S-adenosylmethionine synthetase: Snas_3161.
Step 2: S-Adenosyl-L-methionine <=> S-Adenosyl-L-homocysteine. S-Adenosyl-L-methionine + DNA cytosine <=> S-Adenosyl-L-homocysteine + 5-Methylcytosine in DNA (R04858, EC 2.1.1.37). Catalysed by DNA (cytosine-5)-methyltransferase 1: Snas_1617, Snas_4216, Snas_6268.
Step 3: S-Adenosyl-L-homocysteine <=> L-Homocysteine. S-Adenosyl-L-homocysteine + H2O <=> Adenosine + L-Homocysteine (R00192, EC 3.13.2.1). Catalysed by adenosylhomocysteinase: Snas_3079.
Step 4: L-Serine + L-Homocysteine <=> L-Cystathionine. L-Serine + L-Homocysteine <=> L-Cystathionine + H2O (R01290, EC 4.2.1.22). Catalysed by cystathionine beta-synthase: Snas_0943.

## Reaction sequence 29
Step 1: IMP <=> N6-(1,2-Dicarboxyethyl)-AMP. GTP + IMP + L-Aspartate <=> GDP + Orthophosphate + N6-(1,2-Dicarboxyethyl)-AMP (R01135, EC 6.3.4.4). Catalysed by adenylosuccinate synthase: Snas_0367.
Step 2: N6-(1,2-Dicarboxyethyl)-AMP <=> AMP. N6-(1,2-Dicarboxyethyl)-AMP <=> Fumarate + AMP (R01083, EC 4.3.2.2). Catalysed by adenylosuccinate lyase: Snas_6408.
Step 3: AMP <=> ADP. ATP + AMP <=> 2 ADP (R00127, EC 2.7.4.3). Catalysed by adenylate kinase: Snas_1207.
Step 4: ADP <=> ATP. ATP + NDP <=> ADP + Nucleoside triphosphate (R00331, EC 2.7.4.6). Catalysed by nucleoside-diphosphate kinase: Snas_0684.

## Reaction sequence 30
Step 1: Tetrahydrofolate <=> 5,10-Methylenetetrahydrofolate. 5,10-Methylenetetrahydrofolate + Glycine + H2O <=> Tetrahydrofolate + L-Serine (R00945, EC 2.1.2.1). Catalysed by glycine hydroxymethyltransferase: Snas_0231.
Step 2: 5,10-Methylenetetrahydrofolate <=> 5,10-Methenyltetrahydrofolate. 5,10-Methylenetetrahydrofolate + NADP+ <=> 5,10-Methenyltetrahydrofolate + NADPH (R01220, EC 1.5.1.5). Catalysed by methylenetetrahydrofolate dehydrogenase (NADP+) / methenyltetrahydrofolate cyclohydrolase: Snas_5040.
Step 3: 5,10-Methenyltetrahydrofolate <=> 10-Formyltetrahydrofolate. 5,10-Methenyltetrahydrofolate + H2O <=> 10-Formyltetrahydrofolate + H+ (R01655, EC 3.5.4.9). Catalysed by methylenetetrahydrofolate dehydrogenase (NADP+) / methenyltetrahydrofolate cyclohydrolase: Snas_5040; methenyltetrahydrofolate cyclohydrolase: Snas_5039.
Step 4: 10-Formyltetrahydrofolate <=> Tetrahydrofolate. Tetrahydrofolate + Formate + ATP <=> ADP + Orthophosphate + 10-Formyltetrahydrofolate (R00943, EC 6.3.4.3). Catalysed by formate--tetrahydrofolate ligase: Snas_1820.

## Reaction sequence 31
Step 1: Glycine + Lipoylprotein <=> [Protein]-S8-aminomethyldihydrolipoyllysine + CO2 (R03425, EC 1.4.4.2). Catalysed by glycine cleavage system P protein (glycine dehydrogenase): Snas_3739; glycine cleavage system P protein (glycine dehydrogenase) subunit 1: Snas_2732; glycine cleavage system P protein (glycine dehydrogenase) subunit 2: Snas_2731.
Step 2: [Protein]-S8-aminomethyldihydrolipoyllysine + Tetrahydrofolate <=> Dihydrolipoylprotein + 5,10-Methylenetetrahydrofolate + Ammonia (R04125, EC 2.1.2.10). Catalysed by glycine cleavage system T protein (aminomethyltransferase): Snas_3617, Snas_4387.
Step 3: Dihydrolipoylprotein <=> Lipoylprotein. Dihydrolipoylprotein + NAD+ <=> Lipoylprotein + NADH + H+ (R03815, EC 1.8.1.4). Catalysed by dihydrolipoyl dehydrogenase: Snas_4199.
Step 4: From the substrate of step 2: Glycine + Tetrahydrofolate <=> Ammonia + 5,10-Methylenetetrahydrofolate. Glycine + Tetrahydrofolate + NAD+ <=> 5,10-Methylenetetrahydrofolate + Ammonia + CO2 + NADH + H+ (R01221, EC 1.4.1.27). Catalysed by glycine cleavage system P protein (glycine dehydrogenase): Snas_3739; glycine cleavage system P protein (glycine dehydrogenase) subunit 1: Snas_2732; glycine cleavage system P protein (glycine dehydrogenase) subunit 2: Snas_2731; dihydrolipoyl dehydrogenase: Snas_4199; glycine cleavage system T protein (aminomethyltransferase): Snas_3617, Snas_4387; glycine cleavage system H protein: Snas_3743.

## Reaction sequence 32
Step 1: D-Galactose <=> alpha-D-Galactose (R10619, EC 5.1.3.3). Catalysed by aldose 1-epimerase: Snas_1019, Snas_2997, Snas_3011.
Step 2: alpha-D-Galactose <=> alpha-D-Galactose 1-phosphate. ATP + alpha-D-Galactose <=> ADP + alpha-D-Galactose 1-phosphate (R01092, EC 2.7.1.6). Catalysed by galactokinase: Snas_0892.
Step 3: alpha-D-Galactose 1-phosphate + UDP-glucose <=> UDP-alpha-D-galactose + D-Glucose 1-phosphate. UDP-glucose + alpha-D-Galactose 1-phosphate <=> D-Glucose 1-phosphate + UDP-alpha-D-galactose (R00955, EC 2.7.7.12). Catalysed by UDPglucose--hexose-1-phosphate uridylyltransferase: Snas_0894.
Step 4: UDP-alpha-D-galactose <=> UDP-glucose. UDP-glucose <=> UDP-alpha-D-galactose (R00291, EC 5.1.3.2). Catalysed by UDP-glucose 4-epimerase: Snas_0893, Snas_0958, Snas_2774, Snas_4464, Snas_5766.

## Reaction sequence 33
Step 1: 3-Methyl-2-oxobutanoic acid + Acetyl-CoA <=> alpha-Isopropylmalate. alpha-Isopropylmalate + CoA <=> Acetyl-CoA + 3-Methyl-2-oxobutanoic acid + H2O (R01213, EC 2.3.3.13). Catalysed by 2-isopropylmalate synthase: Snas_0490, Snas_1967.
Step 2: alpha-Isopropylmalate => (2R,3S)-3-Isopropylmalate. alpha-Isopropylmalate <=> 2-Isopropylmaleate + H2O (R03968, EC 4.2.1.33). Catalysed by 3-isopropylmalate/(R)-2-methylmalate dehydratase large subunit: Snas_4999; 3-isopropylmalate/(R)-2-methylmalate dehydratase small subunit: Snas_4998. Then: (2R,3S)-3-Isopropylmalate <=> 2-Isopropylmaleate + H2O (R04001, EC 4.2.1.33). Catalysed by 3-isopropylmalate/(R)-2-methylmalate dehydratase large subunit: Snas_4999; 3-isopropylmalate/(R)-2-methylmalate dehydratase small subunit: Snas_4998.
Step 3: (2R,3S)-3-Isopropylmalate <=> 4-Methyl-2-oxopentanoate. (2R,3S)-3-Isopropylmalate + NAD+ <=> (2S)-2-Isopropyl-3-oxosuccinate + NADH + H+ (R04426, EC 1.1.1.85). Catalysed by 3-isopropylmalate dehydrogenase: Snas_4289. Then: 4-Methyl-2-oxopentanoate + CO2 <=> (2S)-2-Isopropyl-3-oxosuccinate (R01652). Non-enzymatic.

## Reaction sequence 34 (genes listed for only part of it)
Step 1: Acetyl-CoA <=> Malonyl-CoA. ATP + Acetyl-CoA + HCO3- <=> ADP + Orthophosphate + Malonyl-CoA (R00742, EC 6.4.1.2). Catalysed by acetyl-CoA carboxylase, biotin carboxylase subunit: Snas_0123; acetyl-CoA carboxylase biotin carboxyl carrier protein: Snas_5183; acetyl-CoA/propionyl-CoA/long-chain acyl-CoA carboxylase, biotin carboxylase, biotin carboxyl carrier protein: Snas_0782; acetyl-CoA/propionyl-CoA carboxylase carboxyl transferase subunit: Snas_4812.
Step 2: Malonyl-CoA <=> Malonyl-[acyl-carrier protein]. Malonyl-CoA + Acyl-carrier protein <=> CoA + Malonyl-[acyl-carrier protein] (R01626, EC 2.3.1.39). Catalysed by [acyl-carrier-protein] S-malonyltransferase: Snas_4808.
Step 3: From the substrate of step 1: Acetyl-CoA <=> Acetyl-[acyl-carrier protein]. Reaction R01624. No gene is listed for this step.
Step 4: Acetyl-[acyl-carrier protein] + Malonyl-[acyl-carrier protein] <=> Acetoacetyl-[acp]. Acetyl-[acyl-carrier protein] + Malonyl-[acyl-carrier protein] <=> Acetoacetyl-[acp] + CO2 + Acyl-carrier protein (R04355, EC 2.3.1.179). Catalysed by 3-oxoacyl-[acyl-carrier-protein] synthase II: Snas_4811.
- Alternative to steps 3-4: Acetyl-CoA + Malonyl-[acyl-carrier protein] <=> Acetoacetyl-[acp]. Acetyl-CoA + Malonyl-[acyl-carrier protein] <=> Acetoacetyl-[acp] + CoA + CO2 (R10707, EC 2.3.1.180). Catalysed by 3-oxoacyl-[acyl-carrier-protein] synthase III: Snas_4809.

## Reaction sequence 35
Step 1: Octanoyl-[acp] <=> [Lipoyl-carrier protein E2]-N6-octanoyl-L-lysine. Octanoyl-[acp] + Lipoyl-carrier protein E2 <=> [Lipoyl-carrier protein E2]-N6-octanoyl-L-lysine + Acyl-carrier protein (R12427, EC 2.3.1.181). Catalysed by lipoyl(octanoyl) transferase: Snas_4888.
Step 2: [Lipoyl-carrier protein E2]-N6-octanoyl-L-lysine <=> Enzyme N6-(dihydrolipoyl)lysine. [Lipoyl-carrier protein E2]-N6-octanoyl-L-lysine + [Fe-S] cluster scaffold protein carrying a [4Fe-4S]2+ cluster + 2 S-Adenosyl-L-methionine + 2 Reduced [2Fe-2S] ferredoxin + 8 H+ <=> Enzyme N6-(dihydrolipoyl)lysine + [Fe-S] cluster scaffold protein + 2 Hydrogen sulfide + 4 Fe2+ + 2 L-Methionine + 2 5'-Deoxyadenosine + 2 Oxidized [2Fe-2S] ferredoxin (R12423, EC 2.8.1.8). Catalysed by lipoyl synthase: Snas_4893.

The pathway described above: Metabolic pathways - Stackebrandtia nassauensis
KEGG pathway sna01100
